A KEGG organism pathway
Organism: Corynebacterium glutamicum K051 (Prokaryotes > Bacteria > Actinomycetota > Corynebacterium)
Projected from a reference pathway through KEGG orthologs, so not all of it need apply to this organism.

Reactions
- UDP-glucose => UDP-glucuronate. UDP-glucose + H2O + 2 NAD+ <=> UDP-glucuronate + 2 NADH + 2 H+ (R00286, EC 1.1.1.22). Catalysed by UDPglucose 6-dehydrogenase: UdgA1 (WA5_0351), UdgA2 (WA5_2750).
- Ascorbate => L-Ascorbate 6-phosphate. Protein N(pi)-phospho-L-histidine + Ascorbate <=> Protein histidine + L-Ascorbate 6-phosphate (R07671, EC 2.7.1.194). Catalysed by ascorbate PTS system EIIA or EIIAB component: RmpA (WA5_2934); ascorbate PTS system EIIC component: UlaA (WA5_2933).
- D-Glucuronolactone <=> D-Glucarate. D-Glucuronolactone + NAD+ + 2 H2O <=> D-Glucarate + NADH + H+ (R02957, EC 1.2.1.3). Catalysed by aldehyde dehydrogenase (NAD+): BetB (WA5_0523), WA5_2578.
- 5-Dehydro-4-deoxy-D-glucarate <=> 2,5-Dioxopentanoate. 5-Dehydro-4-deoxy-D-glucarate <=> 2,5-Dioxopentanoate + H2O + CO2 (R02279, EC 4.2.1.41). Catalysed by 5-dehydro-4-deoxyglucarate dehydratase: WA5_0438.
- 2,5-Dioxopentanoate <=> 2-Oxoglutarate. 2,5-Dioxopentanoate + NADP+ + H2O <=> 2-Oxoglutarate + NADPH + H+ (R00264, EC 1.2.1.26, 1.2.1.3). Catalysed by aldehyde dehydrogenase (NAD+): BetB, WA5_2578; 2,5-dioxopentanoate dehydrogenase: WA5_0437.

The pathway described above: Ascorbate and aldarate metabolism - Corynebacterium glutamicum K051
KEGG pathway cgu00053
Class: Metabolism > Carbohydrate metabolism
